76857.9 (emmamglass/PATHGENN): Alanine, aspartate and glutamate metabolism
Organism: Fusobacterium polymorphum
17 reactions and 16 genes.
The model file names no subsystems; reactions are grouped by the subsystem or pathway that their identifiers have in BiGG, VMH, KEGG or MetaCyc, so a group may be only a fragment of its pathway.
The model names genes by KEGG entries, such as fpei:C4N17_06825. These are probably homologs, not this organism's own genes.

1. 2-Oxosuccinamate amidohydrolase (rxn24177_c), EC 3.5.1.-, 3.5.1.3
   2-Oxosuccinamate + H2O ⇌ NH3 + Oxaloacetate  (cytosol)
   Genes: fpei:C4N17_06825

2. 2-oxoglutarate-glutamate aminotransferase (rxn30355_c), EC 2.6.1.1
   2-Oxoglutarate + L-Aspartate ⇌ L-Glutamate + Oxaloacetate  (cytosol)
   Genes: fhw:RN87_08730

3. GLUDC (rxn34786_c), EC 4.1.1.15
   L-Glutamate + H+ → GABA + CO2  (cytosol)
   Genes: fus:HMPREF0409_00729

4. GOGAT (rxn27889_c), EC 1.4.1.13
   NADP + 2 L-Glutamate ⇌ NADPH + 2-Oxoglutarate + L-Glutamine + H+  (cytosol)
   Genes: dtn:DTL3_1652

5. Glutamate Dehydrogenase 2 (rxn27887_c), EC 1.4.1.3, 1.4.1.4
   H2O + NADP + L-Glutamate ⇌ NADPH + NH3 + 2-Oxoglutarate + H+  (cytosol)
   Genes: dtn:DTL3_1652

6. 2-Oxoglutaramate amidohydrolase (rxn31885_c), EC 3.5.1.-, 3.5.1.111, 3.5.1.3
   2-Oxoglutaramate + H2O ⇌ NH3 + 2-Oxoglutarate  (cytosol)
   Genes: fpei:C4N17_06825

7. L-Glutamate:NAD+ oxidoreductase (deaminating) (rxn19827_c), EC 1.4.1.2, 1.4.1.3, 1.4.1.4
   H2O + NAD + L-Glutamate ⇌ NADH + NH3 + 2-Oxoglutarate + H+  (cytosol)
   Genes: fhw:RN87_05460

8. ALT (rxn38029_c), EC 2.6.1.2
   2-Oxoglutarate + L-Alanine ⇌ Pyruvate + L-Glutamate  (cytosol)
   Genes: blj:BLD_0437

9. Alanine--Glyoxylate Aminotransferase (rxn32557_c), EC 2.6.1.44
   L-Alanine + Glyoxalate ⇌ Pyruvate + Glycine  (cytosol)
   Genes: cex:CSE_12940

10. Glucosamine--Fructose-6-Phosphate Aminotransferase (Isomerizing) (rxn32371_c), EC 2.6.1.16
   L-Glutamine + D-fructose-6-phosphate ⇌ L-Glutamate + D-Glucosamine phosphate  (cytosol)
   Genes: fhw:RN87_05295

11. Glutamate-Ammonia Ligase (rxn19836_c), EC 6.3.1.2
   ATP + NH3 + L-Glutamate → ADP + Phosphate + L-Glutamine + H+  (cytosol)
   Genes: fnc:HMPREF0946_00732

12. GLUN (rxn30680_c), EC 3.5.1.2, 3.5.1.38, 6.3.5.4
   H2O + L-Glutamine → NH3 + L-Glutamate  (cytosol)
   Genes: fhw:RN87_05155 or fhw:RN87_05160 or fhw:RN87_04710

13. (S)-1-Pyrroline-5-Carboxylate:Nad+ Oxidoreductase (rxn00503_c), EC 1.5.1.12
   1-Pyrroline-5-carboxylate + 2 H2O + NAD → NADH + L-Glutamate + H+  (cytosol)

14. L-Aspartate:ammonia ligase (AMP-forming) (rxn00340_c), EC 6.3.1.1, 6.3.5.4
   ATP + NH3 + L-Aspartate → L-Asparagine + PPi + AMP + 2 H+  (cytosol)
   Genes: fhw:RN87_07145

15. ASNN (rxn30618_c), EC 3.5.1.1, 3.5.1.38
   H2O + L-Asparagine → NH3 + L-Aspartate  (cytosol)
   Genes: fnu:FN0751

16. Aspartate Racemase (rxn00348_c), EC 5.1.1.13
   L-Aspartate ⇌ D-Aspartate  (cytosol)
   Genes: fus:HMPREF0409_00132

17. L-ASPARTATE-OXIDASE-RXN (rxn32053_c), EC 1.4.3.16, 1.4.3.2
   H2O + O2 + L-Aspartate → NH3 + H2O2 + Oxaloacetate  (cytosol)
   Genes: fne:FSDG_02218

Genes: fus:HMPREF0409_00729, fhw:RN87_07145, dtn:DTL3_1652, fus:HMPREF0409_00132, fhw:RN87_08730, fhw:RN87_05295, fpei:C4N17_06825, fhw:RN87_05155, fhw:RN87_05160, fhw:RN87_04710, fhw:RN87_05460, fnu:FN0751, blj:BLD_0437, fne:FSDG_02218, cex:CSE_12940, fnc:HMPREF0946_00732